Pathway: Nicotinate and nicotinamide metabolism - Blautia producta
KEGG pathway bpro00760
Organism: Blautia producta (Prokaryotes > Bacteria > Clostridia > Blautia)
Derived from the reference map by orthology, which does not show that the pathway is active here.
Class: Metabolism > Metabolism of cofactors and vitamins

NAD biosynthesis, aspartate => quinolinate => NAD (module M00115, complete in this genome):
1. L-Aspartate => Iminoaspartate. L-Aspartate + Oxygen <=> Iminoaspartate + Hydrogen peroxide (R00481, EC 1.4.3.16). Catalysed by L-aspartate oxidase: nadB (PMF13cell1_05374).
2. Iminoaspartate => Quinolinate. Quinolinate + 2 H2O + Orthophosphate <=> Iminoaspartate + Glycerone phosphate (R04292, EC 2.5.1.72). Catalysed by quinolinate synthase: nadA (PMF13cell1_05375).
3. Quinolinate => Nicotinate D-ribonucleotide. Nicotinate D-ribonucleotide + Diphosphate + CO2 <=> Quinolinate + 5-Phospho-alpha-D-ribose 1-diphosphate (R03348, EC 2.4.2.19). Catalysed by nicotinate-nucleotide pyrophosphorylase (carboxylating): nadC (PMF13cell1_05373).
4. Nicotinate D-ribonucleotide <=> Deamino-NAD+. ATP + Nicotinate D-ribonucleotide <=> Diphosphate + Deamino-NAD+ (R03005, EC 2.7.7.18). Catalysed by nicotinate-nucleotide adenylyltransferase: nadD (PMF13cell1_03996).
5. Deamino-NAD+ => NAD+. ATP + Deamino-NAD+ + L-Glutamine + H2O <=> AMP + Diphosphate + NAD+ + L-Glutamate (R00257, EC 6.3.5.1). Catalysed by NAD+ synthase (glutamine-hydrolysing): nadE_1 (PMF13cell1_01828).

Further reactions:
- Nicotinate D-ribonucleotide <=> Nicotinate. Nicotinate D-ribonucleotide + Diphosphate + ADP + Orthophosphate <=> Nicotinate + 5-Phospho-alpha-D-ribose 1-diphosphate + ATP + H2O + H+ (R01724, EC 6.3.4.21). Catalysed by nicotinate phosphoribosyltransferase: pncB2 (PMF13cell1_00603).
- Nicotinate D-ribonucleotide => Nicotinate D-ribonucleoside. Nicotinate D-ribonucleotide + H2O <=> Nicotinate D-ribonucleoside + Orthophosphate (R03346, EC 3.1.3.5). Catalysed by 5'-nucleotidase / UDP-sugar diphosphatase: yfkN_1 (PMF13cell1_00967), yfkN_2 (PMF13cell1_04066).
- Nicotinate D-ribonucleoside <=> Nicotinate. Nicotinate D-ribonucleoside + Orthophosphate <=> Nicotinate + alpha-D-Ribose 1-phosphate + H+ (R02295, EC 2.4.2.1). Catalysed by purine-nucleoside phosphorylase: punA (PMF13cell1_05370); purine-nucleoside phosphorylase: deoD (PMF13cell1_00979).
- Deamino-NAD+ => Nicotinate D-ribonucleotide. Deamino-NAD+ + H2O <=> AMP + Nicotinate D-ribonucleotide (R03004, EC 3.6.1.22). Catalysed by NAD+ diphosphatase: nudC (PMF13cell1_03344).
- NAD+ => Nicotinamide D-ribonucleotide. NAD+ + H2O <=> AMP + Nicotinamide D-ribonucleotide (R00103, EC 3.6.1.22). Catalysed by NAD+ diphosphatase: nudC.
- Nicotinamide D-ribonucleotide <=> NAD+. ATP + Nicotinamide D-ribonucleotide <=> Diphosphate + NAD+ (R00137, EC 2.7.7.18). Catalysed by nicotinate-nucleotide adenylyltransferase: nadD.
- NAD+ => NADP+. ATP + NAD+ <=> ADP + NADP+ (R00104, EC 2.7.1.23). Catalysed by NAD+ kinase: nadK (PMF13cell1_04695).
- NAD+ => Nicotinamide. NAD+ + Histone N6-acetyl-L-lysine + H2O <=> Nicotinamide + Histone-L-lysine + O-Acetyl-ADP-ribose + H+ (R10633, EC 2.3.1.286). Catalysed by NAD-dependent protein deacetylase/lipoamidase: cobB_1 (PMF13cell1_03581), cobB_2 (PMF13cell1_04544), cobB_3 (PMF13cell1_05045).
- NAD+ => Nicotinamide. NAD+ + Protein N6-acetyl-L-lysine + H2O <=> Nicotinamide + Protein lysine + O-Acetyl-ADP-ribose + H+ (R10634, EC 2.3.1.286). Catalysed by NAD-dependent protein deacetylase/lipoamidase: cobB_1, cobB_2, cobB_3.
- Nicotinamide D-ribonucleotide => Nicotinamide-beta-riboside. Nicotinamide D-ribonucleotide + H2O <=> Nicotinamide-beta-riboside + Orthophosphate (R02323, EC 3.1.3.5). Catalysed by 5'-nucleotidase / UDP-sugar diphosphatase: yfkN_1, yfkN_2.
- Nicotinamide-beta-riboside <=> Nicotinamide. Nicotinamide-beta-riboside + Orthophosphate <=> Nicotinamide + alpha-D-Ribose 1-phosphate (R02294, EC 2.4.2.1). Catalysed by purine-nucleoside phosphorylase: punA; purine-nucleoside phosphorylase: deoD.

Modules complete in this genome:
- NAD biosynthesis, aspartate => quinolinate => NAD (M00115)
